A KEGG organism pathway
Organism: Psychroserpens ponticola (Prokaryotes > Bacteria > Bacteroidota > Psychroserpens)
Genes are placed on KEGG's reference pathway by orthology. The organism may not use every step.

## Reaction sequence 1
Step 1: D-Fructose 6-phosphate + D-Glyceraldehyde 3-phosphate <=> D-Erythrose 4-phosphate + D-Xylulose 5-phosphate (R01067, EC 2.2.1.1). Catalysed by transketolase: MUN68_004640, MUN68_004645.
Step 2: D-Erythrose 4-phosphate + D-Fructose 6-phosphate <=> Sedoheptulose 7-phosphate + D-Glyceraldehyde 3-phosphate. Sedoheptulose 7-phosphate + D-Glyceraldehyde 3-phosphate <=> D-Erythrose 4-phosphate + D-Fructose 6-phosphate (R08575, EC 2.2.1.2). Catalysed by transaldolase: fsa (MUN68_010330).
Step 3: Sedoheptulose 7-phosphate + D-Glyceraldehyde 3-phosphate <=> D-Ribose 5-phosphate + D-Xylulose 5-phosphate (R01641, EC 2.2.1.1). Catalysed by transketolase: MUN68_004640, MUN68_004645.
Step 4: D-Xylulose 5-phosphate <=> D-Ribulose 5-phosphate. D-Ribulose 5-phosphate <=> D-Xylulose 5-phosphate (R01529, EC 5.1.3.1). Catalysed by ribulose-phosphate 3-epimerase: rpe (MUN68_013730).
Step 5: D-Ribulose 5-phosphate <=> D-Ribose 5-phosphate. D-Ribose 5-phosphate <=> D-Ribulose 5-phosphate (R01056, EC 5.3.1.6). Catalysed by ribose 5-phosphate isomerase B: rpiB (MUN68_016695).

## Reaction sequence 2
Step 1: Phosphoenolpyruvate + CO2 <=> Oxaloacetate. Orthophosphate + Oxaloacetate <=> H2O + Phosphoenolpyruvate + CO2 (R00345, EC 4.1.1.31). Catalysed by phosphoenolpyruvate carboxylase: MUN68_015840.
Step 2: Oxaloacetate <=> (S)-Malate. (S)-Malate + NAD+ <=> Oxaloacetate + NADH + H+ (R00342, EC 1.1.1.37). Catalysed by malate dehydrogenase: MUN68_002750.

## Reaction sequence 3 (genes listed for only part of it)
Step 1: CO2 + D-Ribulose 1,5-bisphosphate <=> 3-Phospho-D-glycerate. Reaction R00024. No gene is listed for this step.
Step 2: 3-Phospho-D-glycerate <=> 3-Phospho-D-glyceroyl phosphate. ATP + 3-Phospho-D-glycerate <=> ADP + 3-Phospho-D-glyceroyl phosphate (R01512, EC 2.7.2.3). Catalysed by phosphoglycerate kinase: MUN68_016570.
Step 3: 3-Phospho-D-glyceroyl phosphate <=> D-Glyceraldehyde 3-phosphate. D-Glyceraldehyde 3-phosphate + Orthophosphate + NAD+ <=> 3-Phospho-D-glyceroyl phosphate + NADH + H+ (R01061, EC 1.2.1.12, 1.2.1.59). Catalysed by glyceraldehyde 3-phosphate dehydrogenase (phosphorylating): gap (MUN68_001785), MUN68_004855, gap (MUN68_006860); glyceraldehyde-3-phosphate dehydrogenase (NAD(P)+) (phosphorylating): MUN68_014680. Alternatively: D-Glyceraldehyde 3-phosphate + Orthophosphate + NADP+ <=> 3-Phospho-D-glyceroyl phosphate + NADPH + H+ (R01063, EC 1.2.1.59). Catalysed by glyceraldehyde-3-phosphate dehydrogenase (NAD(P)+) (phosphorylating): MUN68_014680.
Step 4: D-Glyceraldehyde 3-phosphate <=> Glycerone phosphate (R01015, EC 5.3.1.1). Catalysed by triosephosphate isomerase (TIM): tpiA (MUN68_002905).
Step 5: D-Glyceraldehyde 3-phosphate + Glycerone phosphate <=> D-Fructose 1,6-bisphosphate. D-Fructose 1,6-bisphosphate <=> Glycerone phosphate + D-Glyceraldehyde 3-phosphate (R01068, EC 4.1.2.13). Catalysed by fructose-bisphosphate aldolase, class II: fbaA (MUN68_013670); fructose-bisphosphate aldolase, class I: MUN68_014690.
Step 6: D-Fructose 1,6-bisphosphate <=> D-Fructose 6-phosphate. D-Fructose 1,6-bisphosphate + H2O <=> D-Fructose 6-phosphate + Orthophosphate (R00762, EC 3.1.3.11). Catalysed by fructose-1,6-bisphosphatase I: fbp (MUN68_000050).
Step 7: D-Fructose 6-phosphate + D-Glyceraldehyde 3-phosphate <=> D-Erythrose 4-phosphate + D-Xylulose 5-phosphate. Reaction R01067 (MUN68_004640, MUN68_004645), as in step 1 of reaction sequence 1.
Step 8: D-Erythrose 4-phosphate + Glycerone phosphate <=> Sedoheptulose 1,7-bisphosphate. Sedoheptulose 1,7-bisphosphate <=> Glycerone phosphate + D-Erythrose 4-phosphate (R01829, EC 4.1.2.13). Catalysed by fructose-bisphosphate aldolase, class II: fbaA; fructose-bisphosphate aldolase, class I: MUN68_014690.
Step 9: From the product of step 7: D-Erythrose 4-phosphate + D-Fructose 6-phosphate <=> Sedoheptulose 7-phosphate + D-Glyceraldehyde 3-phosphate. Reaction R08575 (fsa), as in step 2 of reaction sequence 1.
Step 10: From the product of step 8: Sedoheptulose 1,7-bisphosphate <=> Sedoheptulose 7-phosphate. Reaction R01845. No gene is listed for this step.
Step 11: Sedoheptulose 7-phosphate + D-Glyceraldehyde 3-phosphate <=> D-Ribose 5-phosphate + D-Xylulose 5-phosphate. Reaction R01641 (MUN68_004640, MUN68_004645), as in step 3 of reaction sequence 1.
Step 12: D-Ribose 5-phosphate <=> D-Ribulose 5-phosphate. Reaction R01056 (rpiB), as in step 5 of reaction sequence 1.
Step 13: From the product of step 11: D-Xylulose 5-phosphate <=> D-Ribulose 5-phosphate. Reaction R01529 (rpe), as in step 4 of reaction sequence 1.
Step 14: D-Ribulose 5-phosphate <=> D-Ribulose 1,5-bisphosphate. Reaction R01523. No gene is listed for this step.

## Reaction sequence 4 (genes listed for only part of it)
Step 1: beta-D-Glucose 6-phosphate <=> D-Glucono-1,5-lactone 6-phosphate. Reaction R02736 or R10907. No gene is listed for this step.
Step 2: D-Glucono-1,5-lactone 6-phosphate <=> 6-Phospho-D-gluconate. Reaction R02035. No gene is listed for this step.
Step 3: 6-Phospho-D-gluconate <=> D-Ribulose 5-phosphate. 6-Phospho-D-gluconate + NADP+ <=> D-Ribulose 5-phosphate + CO2 + NADPH + H+ (R01528, EC 1.1.1.44). Catalysed by 6-phosphogluconate dehydrogenase: gndA (MUN68_012570). Alternatively: 6-Phospho-D-gluconate + NAD+ <=> D-Ribulose 5-phosphate + CO2 + NADH + H+ (R10221, EC 1.1.1.343). Catalysed by 6-phosphogluconate dehydrogenase: gndA.
Step 4: D-Ribulose 5-phosphate <=> D-Xylulose 5-phosphate. Reaction R01529 (rpe), as in step 4 of reaction sequence 1.
Step 5: From the product of step 3: D-Ribulose 5-phosphate <=> D-Ribose 5-phosphate. Reaction R01056 (rpiB), as in step 5 of reaction sequence 1.
Step 6: D-Ribose 5-phosphate + D-Xylulose 5-phosphate <=> Sedoheptulose 7-phosphate + D-Glyceraldehyde 3-phosphate. Reaction R01641 (MUN68_004640, MUN68_004645), as in step 3 of reaction sequence 1.
Step 7: Sedoheptulose 7-phosphate + D-Glyceraldehyde 3-phosphate <=> D-Erythrose 4-phosphate + D-Fructose 6-phosphate. Reaction R08575 (fsa), as in step 2 of reaction sequence 1.
Step 8: D-Erythrose 4-phosphate + D-Xylulose 5-phosphate <=> D-Fructose 6-phosphate + D-Glyceraldehyde 3-phosphate. Reaction R01067 (MUN68_004640, MUN68_004645), as in step 1 of reaction sequence 1.
Step 9: D-Fructose 6-phosphate <=> alpha-D-Glucose 6-phosphate. alpha-D-Glucose 6-phosphate <=> D-Fructose 6-phosphate (R13199, EC 5.3.1.9). Catalysed by glucose-6-phosphate isomerase: pgi (MUN68_015465).
Step 10: alpha-D-Glucose 6-phosphate <=> beta-D-Glucose 6-phosphate (R02739, EC 5.3.1.9). Catalysed by glucose-6-phosphate isomerase: pgi.

## Reaction sequence 5 (genes listed for only part of it)
Step 1: Acetyl-CoA <=> Pyruvate. Reaction R01196 or R10866. No gene is listed for this step.
Step 2: Pyruvate <=> Phosphoenolpyruvate. Reaction R00199 or R00206. No gene is listed for this step.
Step 3: Phosphoenolpyruvate <=> Oxaloacetate. Reaction R00345 (MUN68_015840), as in step 1 of reaction sequence 2.
Alternative to steps 2-3: Pyruvate <=> Oxaloacetate. ATP + Pyruvate + HCO3- <=> ADP + Orthophosphate + Oxaloacetate (R00344, EC 6.4.1.1). Catalysed by pyruvate carboxylase subunit A: accC (MUN68_010000).
Step 4: Oxaloacetate <=> (S)-Malate. Reaction R00342 (MUN68_002750), as in step 2 of reaction sequence 2.
Step 5: (S)-Malate <=> Fumarate. (S)-Malate <=> Fumarate + H2O (R01082, EC 4.2.1.2). Catalysed by fumarate hydratase, class II: fumC (MUN68_007370).
Step 6: Fumarate <=> Succinate. Quinone + Succinate <=> Hydroquinone + Fumarate (R02164, EC 1.3.5.1). Catalysed by succinate dehydrogenase flavoprotein subunit: MUN68_017425; succinate dehydrogenase iron-sulfur subunit: MUN68_017420; succinate dehydrogenase cytochrome b subunit: MUN68_017430.
Step 7: Succinate <=> Succinyl-CoA. ATP + Succinate + CoA <=> ADP + Orthophosphate + Succinyl-CoA (R00405, EC 6.2.1.5). Catalysed by succinyl-CoA synthetase alpha subunit: sucD (MUN68_006410); succinyl-CoA synthetase beta subunit: sucC (MUN68_004385).
Step 8: Succinyl-CoA <=> 2-Oxoglutarate. Reaction R01197. No gene is listed for this step.
Step 9: 2-Oxoglutarate <=> Isocitrate. Isocitrate + NADP+ <=> 2-Oxoglutarate + CO2 + NADPH + H+ (R00267, EC 1.1.1.42). Catalysed by isocitrate dehydrogenase: MUN68_004825.
Step 10: Isocitrate <=> cis-Aconitate. Isocitrate <=> cis-Aconitate + H2O (R01900, EC 4.2.1.3). Catalysed by aconitate hydratase: MUN68_004565.
Step 11: cis-Aconitate <=> Citrate. Citrate <=> cis-Aconitate + H2O (R01325, EC 4.2.1.3). Catalysed by aconitate hydratase: MUN68_004565.
Step 12: Citrate <=> (3S)-Citryl-CoA. Reaction R01322. No gene is listed for this step.
Step 13: (3S)-Citryl-CoA <=> Oxaloacetate + Acetyl-CoA. Reaction R00354. No gene is listed for this step.

## Reaction sequence 6 (genes listed for only part of it)
Step 1: Phenylacetic acid <=> Phenylacetyl-CoA. Reaction R02539. No gene is listed for this step.
Step 2: Phenylacetyl-CoA <=> 2-(1,2-Epoxy-1,2-dihydrophenyl)acetyl-CoA. Phenylacetyl-CoA + Oxygen + NADPH + H+ <=> 2-(1,2-Epoxy-1,2-dihydrophenyl)acetyl-CoA + H2O + NADP+ (R09838, EC 1.14.13.149). Catalysed by ring-1,2-phenylacetyl-CoA epoxidase subunit PaaA: paaA (MUN68_001535); ring-1,2-phenylacetyl-CoA epoxidase subunit PaaB: paaB (MUN68_001540); ring-1,2-phenylacetyl-CoA epoxidase subunit PaaC: paaC (MUN68_001545); ring-1,2-phenylacetyl-CoA epoxidase subunit PaaD: paaJ (MUN68_001550); ring-1,2-phenylacetyl-CoA epoxidase subunit PaaE: MUN68_001530, MUN68_016380.
Step 3: 2-(1,2-Epoxy-1,2-dihydrophenyl)acetyl-CoA <=> 2-Oxepin-2(3H)-ylideneacetyl-CoA (R09837, EC 5.3.3.18). Catalysed by 2-(1,2-epoxy-1,2-dihydrophenyl)acetyl-CoA isomerase: MUN68_001555.
Step 4: 2-Oxepin-2(3H)-ylideneacetyl-CoA <=> 3-Oxo-5,6-dehydrosuberyl-CoA semialdehyde. 2-Oxepin-2(3H)-ylideneacetyl-CoA + H2O <=> 3-Oxo-5,6-dehydrosuberyl-CoA semialdehyde (R09836, EC 3.3.2.12). Catalysed by oxepin-CoA hydrolase / 3-oxo-5,6-dehydrosuberyl-CoA semialdehyde dehydrogenase: paaZ (MUN68_001580).
Step 5: 3-Oxo-5,6-dehydrosuberyl-CoA semialdehyde <=> 3-Oxo-5,6-dehydrosuberyl-CoA. 3-Oxo-5,6-dehydrosuberyl-CoA semialdehyde + NADP+ + H2O <=> 3-Oxo-5,6-dehydrosuberyl-CoA + NADPH + H+ (R09820, EC 1.2.1.91). Catalysed by oxepin-CoA hydrolase / 3-oxo-5,6-dehydrosuberyl-CoA semialdehyde dehydrogenase: paaZ.
Step 6: 3-Oxo-5,6-dehydrosuberyl-CoA <=> 5-Carboxy-2-pentenoyl-CoA. 3-Oxo-5,6-dehydrosuberyl-CoA + CoA <=> 5-Carboxy-2-pentenoyl-CoA + Acetyl-CoA (R09839, EC 2.3.1.223). Catalysed by 2-(1,2-epoxy-1,2-dihydrophenyl)acetyl-CoA isomerase: MUN68_001555.
Step 7: 5-Carboxy-2-pentenoyl-CoA <=> (3S)-3-Hydroxyadipyl-CoA. Reaction R06942. No gene is listed for this step.
Step 8: (3S)-3-Hydroxyadipyl-CoA <=> 3-Oxoadipyl-CoA. (3S)-3-Hydroxyadipyl-CoA + NAD+ <=> 3-Oxoadipyl-CoA + NADH + H+ (R06941, EC 1.1.1.157). Catalysed by 3-hydroxybutyryl-CoA dehydrogenase: MUN68_001560, MUN68_010495.
Step 9: 3-Oxoadipyl-CoA <=> Succinyl-CoA. Succinyl-CoA + Acetyl-CoA <=> CoA + 3-Oxoadipyl-CoA (R00829, EC 2.3.1.16, 2.3.1.174). Catalysed by acetyl-CoA acyltransferase: MUN68_011370; 3-oxoadipyl-CoA thiolase: pcaF (MUN68_001570).

## Reaction sequence 7 (genes listed for only part of it)
Step 1: D-Gluconic acid <=> 2-Dehydro-3-deoxy-D-gluconate. Reaction R01538. No gene is listed for this step.
Step 2: 2-Dehydro-3-deoxy-D-gluconate <=> 2-Dehydro-3-deoxy-6-phospho-D-gluconate. ATP + 2-Dehydro-3-deoxy-D-gluconate <=> ADP + 2-Dehydro-3-deoxy-6-phospho-D-gluconate (R01541, EC 2.7.1.45). Catalysed by 2-dehydro-3-deoxygluconokinase: MUN68_009615, MUN68_012505.
Step 3: 2-Dehydro-3-deoxy-6-phospho-D-gluconate <=> D-Glyceraldehyde 3-phosphate + Pyruvate (R05605, EC 4.1.2.14). Catalysed by 2-dehydro-3-deoxyphosphogluconate aldolase / (4S)-4-hydroxy-2-oxoglutarate aldolase: MUN68_012500.
Step 4: D-Glyceraldehyde 3-phosphate <=> 3-Phospho-D-glyceroyl phosphate. Reaction R01061 (gap, MUN68_004855, MUN68_014680), as in step 3 of reaction sequence 3. Alternatively: Reaction R01063 (MUN68_014680), as in step 3 of reaction sequence 3.
Step 5: 3-Phospho-D-glyceroyl phosphate <=> 3-Phospho-D-glycerate. Reaction R01512 (MUN68_016570), as in step 2 of reaction sequence 3.

## Reaction sequence 8
Step 1: Sulfate <=> Adenylyl sulfate. ATP + Sulfate <=> Diphosphate + Adenylyl sulfate (R00529, EC 2.7.7.4). Catalysed by sulfate adenylyltransferase subunit 1: MUN68_016475; sulfate adenylyltransferase subunit 2: MUN68_016480.
Step 2: Adenylyl sulfate <=> 3'-Phosphoadenylyl sulfate. ATP + Adenylyl sulfate <=> ADP + 3'-Phosphoadenylyl sulfate (R00509, EC 2.7.1.25). Catalysed by adenylylsulfate kinase: cysC (MUN68_016490).
Step 3: 3'-Phosphoadenylyl sulfate <=> Sulfite. Thioredoxin + 3'-Phosphoadenylyl sulfate <=> Thioredoxin disulfide + Sulfite + Adenosine 3',5'-bisphosphate (R02021, EC 1.8.4.8). Catalysed by phosphoadenosine phosphosulfate reductase: MUN68_004390.
Step 4: Sulfite <=> Hydrogen sulfide. Hydrogen sulfide + 3 NADP+ + 3 H2O <=> Sulfite + 3 NADPH + 3 H+ (R00858, EC 1.8.1.2). Catalysed by sulfite reductase (NADPH) flavoprotein alpha-component: MUN68_004035.

## Further reactions
Acetyl-CoA <=> Malonyl-CoA. ATP + Acetyl-CoA + HCO3- <=> ADP + Orthophosphate + Malonyl-CoA (R00742, EC 6.4.1.2). Catalysed by acetyl-CoA carboxylase, biotin carboxylase subunit: accC (MUN68_017050); acetyl-CoA carboxylase carboxyl transferase subunit alpha: MUN68_004665; acetyl-CoA carboxylase carboxyl transferase subunit beta: accD (MUN68_013675); acetyl-CoA carboxylase biotin carboxyl carrier protein: accB (MUN68_017045).
Propanoyl-CoA <=> (S)-Methylmalonyl-CoA. ATP + Propanoyl-CoA + HCO3- <=> ADP + Orthophosphate + (S)-Methylmalonyl-CoA (R01859, EC 6.4.1.3). Catalysed by propionyl-CoA carboxylase beta subunit: MUN68_010005.
(S)-Methylmalonyl-CoA <=> (R)-Methylmalonyl-CoA. (R)-Methylmalonyl-CoA <=> (S)-Methylmalonyl-CoA (R02765, EC 5.1.99.1). Catalysed by methylmalonyl-CoA/ethylmalonyl-CoA epimerase: mce (MUN68_016820).
(R)-Methylmalonyl-CoA <=> Succinyl-CoA (R00833, EC 5.4.99.2). Catalysed by methylmalonyl-CoA mutase: scpA (MUN68_003590), MUN68_003600.
(S)-3-Hydroxybutanoyl-CoA <=> Acetoacetyl-CoA. (S)-3-Hydroxybutanoyl-CoA + NAD+ <=> Acetoacetyl-CoA + NADH + H+ (R01975, EC 1.1.1.35). Catalysed by 3-hydroxyacyl-CoA dehydrogenase: MUN68_011365.
Acetoacetyl-CoA <=> Acetyl-CoA. 2 Acetyl-CoA <=> CoA + Acetoacetyl-CoA (R00238, EC 2.3.1.16, 2.3.1.9). Catalysed by acetyl-CoA C-acetyltransferase: MUN68_009880; acetyl-CoA acyltransferase: MUN68_011370.
2-Hydroxymuconate semialdehyde <=> 2-Hydroxymuconate. 2-Hydroxymuconate semialdehyde + NAD+ + H2O <=> 2-Hydroxymuconate + NADH + H+ (R02762, EC 1.2.1.85). Catalysed by aminomuconate-semialdehyde/2-hydroxymuconate-6-semialdehyde dehydrogenase: MUN68_001700.
2-Hydroxy-5-methyl-cis,cis-muconic semialdehyde <=> 2-Hydroxy-5-methyl-cis,cis-muconate. 2-Hydroxy-5-methyl-cis,cis-muconic semialdehyde + NAD+ + H2O <=> 2-Hydroxy-5-methyl-cis,cis-muconate + NADH + H+ (R05353, EC 1.2.1.85). Catalysed by aminomuconate-semialdehyde/2-hydroxymuconate-6-semialdehyde dehydrogenase: MUN68_001700.
(2S)-Ethylmalonyl-CoA <=> (2R)-Ethylmalonyl-CoA (R09979, EC 5.1.99.1). Catalysed by methylmalonyl-CoA/ethylmalonyl-CoA epimerase: mce.
Oxaloacetate + Acetyl-CoA <=> Citrate. Citrate + CoA <=> Acetyl-CoA + H2O + Oxaloacetate (R00351, EC 2.3.3.1). Catalysed by citrate synthase: MUN68_002530.
Isocitrate <=> Oxalosuccinate. Isocitrate + NADP+ <=> Oxalosuccinate + NADPH + H+ (R01899, EC 1.1.1.42). Catalysed by isocitrate dehydrogenase: MUN68_004825.
Oxalosuccinate <=> 2-Oxoglutarate. Oxalosuccinate <=> 2-Oxoglutarate + CO2 (R00268, EC 1.1.1.42). Catalysed by isocitrate dehydrogenase: MUN68_004825.
2-Oxoglutarate <=> L-Glutamate. L-Glutamate + NADP+ + H2O <=> 2-Oxoglutarate + Ammonia + NADPH + H+ (R00248, EC 1.4.1.13, 1.4.1.4). Catalysed by glutamate dehydrogenase (NADP+): gdhA (MUN68_015720); glutamate synthase (NADPH) large chain: gltB (MUN68_001275); glutamate synthase (NADPH) small chain: MUN68_001280.
Glutaryl-CoA <=> Crotonoyl-CoA. Glutaryl-CoA + Electron-transferring flavoprotein <=> Crotonoyl-CoA + Reduced electron-transferring flavoprotein + CO2 (R02488, EC 1.3.8.6). Catalysed by glutaryl-CoA dehydrogenase: MUN68_015030.
L-2-Aminoadipate 6-semialdehyde <=> L-2-Aminoadipate (R13037). Catalysed by L-aminoadipate-semialdehyde dehydrogenase: MUN68_017620.
Glycine <=> L-Serine. 5,10-Methylenetetrahydrofolate + Glycine + H2O <=> Tetrahydrofolate + L-Serine (R00945, EC 2.1.2.1). Catalysed by glycine hydroxymethyltransferase: MUN68_010370.
2-Phospho-D-glycerate <=> Phosphoenolpyruvate. 2-Phospho-D-glycerate <=> Phosphoenolpyruvate + H2O (R00658, EC 4.2.1.11). Catalysed by enolase 1/2/3: eno (MUN68_002515).
Acetate <=> Acetyl-CoA. ATP + Acetate + CoA <=> AMP + Diphosphate + Acetyl-CoA (R00235, EC 6.2.1.1). Catalysed by acetyl-CoA synthetase: acs (MUN68_007635).
10-Formyltetrahydrofolate <=> 5,10-Methenyltetrahydrofolate. 5,10-Methenyltetrahydrofolate + H2O <=> 10-Formyltetrahydrofolate + H+ (R01655, EC 3.5.4.9). Catalysed by methylenetetrahydrofolate dehydrogenase (NADP+) / methenyltetrahydrofolate cyclohydrolase: MUN68_002670.
5,10-Methenyltetrahydrofolate <=> 5,10-Methylenetetrahydrofolate. 5,10-Methylenetetrahydrofolate + NADP+ <=> 5,10-Methenyltetrahydrofolate + NADPH (R01220, EC 1.5.1.5). Catalysed by methylenetetrahydrofolate dehydrogenase (NADP+) / methenyltetrahydrofolate cyclohydrolase: MUN68_002670.
5,10-Methylenetetrahydrofolate <=> 5-Methyltetrahydrofolate. 5-Methyltetrahydrofolate + NAD+ <=> 5,10-Methylenetetrahydrofolate + NADH + H+ (R07168, EC 1.5.1.54). Catalysed by methylenetetrahydrofolate reductase (NADH): metF (MUN68_001355).
(2R)-3-Sulfolactate <=> 3-Sulfopyruvate. (2R)-3-Sulfolactate + NAD+ <=> 3-Sulfopyruvate + NADH + H+ (R07136, EC 1.1.1.37). Catalysed by malate dehydrogenase: MUN68_002750.
L-Aspartate <=> 4-Phospho-L-aspartate. ATP + L-Aspartate <=> ADP + 4-Phospho-L-aspartate (R00480, EC 2.7.2.4). Catalysed by aspartate kinase: MUN68_000060; bifunctional aspartokinase / homoserine dehydrogenase 1: thrA (MUN68_009935).
4-Phospho-L-aspartate <=> L-Aspartate 4-semialdehyde. L-Aspartate 4-semialdehyde + Orthophosphate + NADP+ <=> 4-Phospho-L-aspartate + NADPH + H+ (R02291, EC 1.2.1.11). Catalysed by aspartate-semialdehyde dehydrogenase: MUN68_017145.
5-Carboxymethyl-2-hydroxymuconate <=> 5-Carboxy-2-oxohept-3-enedioate (R04379, EC 5.3.3.10). Catalysed by 5-carboxymethyl-2-hydroxymuconate isomerase: MUN68_017270.
3-Oxopropanoate <=> Acetyl-CoA. 3-Oxopropanoate + CoA + NAD+ <=> Acetyl-CoA + CO2 + NADH + H+ (R00705, EC 1.2.1.18, 1.2.1.27). Catalysed by malonate-semialdehyde dehydrogenase (acetylating) / methylmalonate-semialdehyde dehydrogenase: MUN68_010165.
3-Oxopropanoate <=> Acetyl-CoA. 3-Oxopropanoate + CoA + NADP+ <=> Acetyl-CoA + CO2 + NADPH + H+ (R00706, EC 1.2.1.18). Catalysed by malonate-semialdehyde dehydrogenase (acetylating) / methylmalonate-semialdehyde dehydrogenase: MUN68_010165.
D-Fructose 6-phosphate <=> D-Fructose 1,6-bisphosphate. ATP + D-Fructose 6-phosphate <=> ADP + D-Fructose 1,6-bisphosphate (R00756, EC 2.7.1.11). Catalysed by 6-phosphofructokinase 1: pfkA (MUN68_006865), MUN68_014705.
Oxaloacetate <=> Phosphoenolpyruvate. ATP + Oxaloacetate <=> ADP + Phosphoenolpyruvate + CO2 (R00341, EC 4.1.1.49). Catalysed by phosphoenolpyruvate carboxykinase (ATP): pckA (MUN68_004950), pckA (MUN68_015170).
(S)-Malate <=> Pyruvate + CO2. (S)-Malate + NADP+ <=> Pyruvate + CO2 + NADPH + H+ (R00216, EC 1.1.1.40). Catalysed by malate dehydrogenase (oxaloacetate-decarboxylating)(NADP+): MUN68_000780.
(Z)-But-2-ene-1,2,3-tricarboxylate <=> (2S,3R)-3-Hydroxybutane-1,2,3-tricarboxylate. (2S,3R)-3-Hydroxybutane-1,2,3-tricarboxylate <=> (Z)-But-2-ene-1,2,3-tricarboxylate + H2O (R04425, EC 4.2.1.99). Catalysed by aconitate hydratase A / 2-methylisocitrate dehydratase: MUN68_004565.
Nitrous oxide <=> Nitrogen. Nitrogen + 2 Ferricytochrome c + H2O <=> Nitrous oxide + 2 Ferrocytochrome c + 2 H+ (R02804, EC 1.7.2.4). Catalysed by nitrous-oxide reductase: nosZ (MUN68_011470).
Acetaldehyde <=> Acetate. Acetaldehyde + NAD+ + H2O <=> Acetate + NADH + H+ (R00710, EC 1.2.1.3). Catalysed by aldehyde dehydrogenase (NAD+): MUN68_000640, MUN68_010430.
Acetaldehyde <=> Acetate. Acetaldehyde + NADP+ + H2O <=> Acetate + NADPH + H+ (R00711, EC 1.2.1.-). Catalysed by aldehyde dehydrogenase: MUN68_007645.
Fumarate + Acetoacetate <=> 4-Fumarylacetoacetate. Acetoacetate + Fumarate <=> 4-Fumarylacetoacetate + H2O (R01364, EC 3.7.1.2). Catalysed by fumarylacetoacetase: fahA (MUN68_010375).
Pyruvate <=> Phosphoenolpyruvate. ATP + Pyruvate <=> ADP + Phosphoenolpyruvate (R00200, EC 2.7.1.40). Catalysed by pyruvate kinase: pyk (MUN68_017360).
Pyruvate <=> Acetyl-CoA. Pyruvate + CoA + NAD+ <=> Acetyl-CoA + CO2 + NADH + H+ (R00209, EC 1.2.1.104). Catalysed by pyruvate dehydrogenase E1 component subunit alpha: pdhA (MUN68_013140); pyruvate dehydrogenase E1 component subunit beta: MUN68_001175; dihydrolipoyl dehydrogenase: lpdA (MUN68_005950), lpdA (MUN68_010255); pyruvate dehydrogenase E2 component (dihydrolipoyllysine-residue acetyltransferase): MUN68_013135.
(S)-3-Hydroxybutanoyl-CoA <=> Acetoacetyl-CoA. (S)-3-Hydroxybutanoyl-CoA + NADP+ <=> Acetoacetyl-CoA + NADPH + H+ (R01976, EC 1.1.1.157). Catalysed by 3-hydroxybutyryl-CoA dehydrogenase: MUN68_001560, MUN68_010495.
L-Glutamate <=> L-Glutamine. 2 L-Glutamate + NADP+ <=> L-Glutamine + 2-Oxoglutarate + NADPH + H+ (R00114, EC 1.4.1.13). Catalysed by glutamate synthase (NADPH) large chain: gltB; glutamate synthase (NADPH) small chain: MUN68_001280.
L-Glutamate <=> 2-Oxoglutarate. L-Glutamate + NAD+ + H2O <=> 2-Oxoglutarate + Ammonia + NADH + H+ (R00243, EC 1.4.1.2). Catalysed by glutamate dehydrogenase: MUN68_007785.
2-Oxoglutarate <=> Succinyl-CoA. 2-Oxoglutarate + CoA + NAD+ <=> Succinyl-CoA + CO2 + NADH + H+ (R08549, EC 1.2.1.105). Catalysed by 2-oxoglutarate dehydrogenase E1 component: MUN68_000240; dihydrolipoyl dehydrogenase: lpdA; 2-oxoglutarate dehydrogenase E2 component (dihydrolipoamide succinyltransferase): odhB (MUN68_000235), MUN68_001595, MUN68_012830.
L-Glutamate <=> L-Glutamyl-tRNA(Glu). tRNA(Glu) + L-Glutamate + ATP <=> L-Glutamyl-tRNA(Glu) + Diphosphate + AMP (R05578, EC 6.1.1.17). Catalysed by glutamyl-tRNA synthetase: gltX (MUN68_016615).
L-Glutamyl-tRNA(Glu) <=> (S)-4-Amino-5-oxopentanoate. L-Glutamyl-tRNA(Glu) + NADPH + H+ <=> (S)-4-Amino-5-oxopentanoate + tRNA(Glu) + NADP+ (R04109, EC 1.2.1.70). Catalysed by glutamyl-tRNA reductase: hemA (MUN68_016105).
(S)-4-Amino-5-oxopentanoate <=> 5-Aminolevulinate. 5-Aminolevulinate <=> (S)-4-Amino-5-oxopentanoate (R02272, EC 5.4.3.8). Catalysed by glutamate-1-semialdehyde 2,1-aminomutase: hemL (MUN68_001655).
5-Aminolevulinate <=> Porphobilinogen. 2 5-Aminolevulinate <=> Porphobilinogen + 2 H2O (R00036, EC 4.2.1.24). Catalysed by porphobilinogen synthase: hemB (MUN68_016145).
Porphobilinogen <=> Hydroxymethylbilane. 4 Porphobilinogen + H2O <=> Hydroxymethylbilane + 4 Ammonia (R00084, EC 2.5.1.61). Catalysed by hydroxymethylbilane synthase: hemC (MUN68_016110).
Hydroxymethylbilane <=> Uroporphyrinogen III. Hydroxymethylbilane <=> Uroporphyrinogen III + H2O (R03165, EC 4.2.1.75). Catalysed by uroporphyrinogen-III synthase: MUN68_015165.
3-Phospho-D-glycerate <=> 3-Phosphonooxypyruvate. 3-Phospho-D-glycerate + NAD+ <=> 3-Phosphonooxypyruvate + NADH + H+ (R01513, EC 1.1.1.95). Catalysed by D-3-phosphoglycerate dehydrogenase / 2-oxoglutarate reductase: MUN68_000110, MUN68_007245.
Glycerone phosphate <=> Methylglyoxal. Glycerone phosphate <=> Methylglyoxal + Orthophosphate (R01016, EC 4.2.3.3). Catalysed by methylglyoxal synthase: MUN68_006850.
D-Ribose 5-phosphate <=> 5-Phospho-alpha-D-ribose 1-diphosphate. ATP + D-Ribose 5-phosphate <=> AMP + 5-Phospho-alpha-D-ribose 1-diphosphate (R01049, EC 2.7.6.1). Catalysed by ribose-phosphate pyrophosphokinase: MUN68_000180.
L-Serine <=> 5,10-Methylenetetrahydromethanopterin. L-Serine + 5,6,7,8-Tetrahydromethanopterin <=> 5,10-Methylenetetrahydromethanopterin + Glycine + H2O (R09099, EC 2.1.2.1). Catalysed by glycine hydroxymethyltransferase: MUN68_010370.
2-Phospho-D-glycerate <=> 3-Phospho-D-glycerate (R01518, EC 5.4.2.12). Catalysed by 2,3-bisphosphoglycerate-independent phosphoglycerate mutase: gpmI (MUN68_013435).
alpha-D-Glucose 6-phosphate <=> beta-D-Fructose 6-phosphate (R02740, EC 5.3.1.9). Catalysed by glucose-6-phosphate isomerase: pgi.
Homogentisate <=> 4-Maleylacetoacetate. Homogentisate + Oxygen <=> 4-Maleylacetoacetate (R02519, EC 1.13.11.5). Catalysed by homogentisate 1,2-dioxygenase: MUN68_015490.
L-Aspartate 4-semialdehyde <=> (2S,4S)-4-Hydroxy-2,3,4,5-tetrahydrodipicolinate. L-Aspartate 4-semialdehyde + Pyruvate <=> (2S,4S)-4-Hydroxy-2,3,4,5-tetrahydrodipicolinate + H2O (R10147, EC 4.3.3.7). Catalysed by 4-hydroxy-tetrahydrodipicolinate synthase: dapA (MUN68_010600).
3-Hydroxypimeloyl-CoA <=> 3-Oxopimeloyl-CoA. 3-Hydroxypimeloyl-CoA + NAD+ <=> 3-Oxopimeloyl-CoA + NADH + H+ (R05305, EC 1.1.1.35). Catalysed by 3-hydroxyacyl-CoA dehydrogenase: MUN68_011365.
3-Oxopimeloyl-CoA <=> Glutaryl-CoA. 3-Oxopimeloyl-CoA + CoA <=> Glutaryl-CoA + Acetyl-CoA (R05586, EC 2.3.1.16). Catalysed by acetyl-CoA acyltransferase: MUN68_011370.
Xanthine <=> Urate. Xanthine + NAD+ + H2O <=> Urate + NADH + H+ (R02103, EC 1.17.1.4). Catalysed by xanthine dehydrogenase small subunit: MUN68_014155; xanthine dehydrogenase large subunit: MUN68_014160.
(S)-Allantoin <=> Allantoate. (S)-Allantoin + H2O <=> Allantoate (R02425, EC 3.5.2.5). Catalysed by allantoinase: allB (MUN68_014165).
Allantoate <=> (S)-Ureidoglycolate + Urea. Allantoate + H2O <=> (S)-Ureidoglycolate + Urea (R02422, EC 3.5.3.4). Catalysed by allantoicase: alc (MUN68_014170).
Ammonia <=> L-Glutamine. ATP + L-Glutamate + Ammonia <=> ADP + Orthophosphate + L-Glutamine (R00253, EC 6.3.1.2). Catalysed by glutamine synthetase: MUN68_002990, MUN68_002995.
Acrylic acid <=> Acrylamide. Acrylic acid + Ammonia <=> Acrylamide + H2O (R05551, EC 3.5.1.4). Catalysed by amidase: MUN68_012770.
3'-Phosphoadenylyl sulfate <=> Adenylyl sulfate. 3'-Phosphoadenylyl sulfate + H2O <=> Adenylyl sulfate + Orthophosphate (R00508, EC 3.1.3.7). Catalysed by 3'(2'), 5'-bisphosphate nucleotidase: cysQ (MUN68_016505); bifunctional oligoribonuclease and PAP phosphatase NrnA: MUN68_011695.
Hydrogen sulfide <=> Polysulfide. n Hydrogen sulfide + n Quinone <=> Polysulfide + n Hydroquinone (R10152, EC 1.8.5.4). Catalysed by sulfide:quinone oxidoreductase: MUN68_005160.
Methanethiol <=> Dimethyl sulfide. S-Adenosyl-L-methionine + Methanethiol <=> S-Adenosyl-L-homocysteine + Dimethyl sulfide (R11546, EC 2.1.1.334). Catalysed by methanethiol S-methyltransferase: MUN68_011585.
Thiosulfate <=> Sulfite. Thiosulfate + Cyanide ion <=> Sulfite + Thiocyanate (R01931, EC 2.8.1.1). Catalysed by thiosulfate/3-mercaptopyruvate sulfurtransferase: MUN68_007105; thiosulfate sulfurtransferase: MUN68_001520.
UDP-glucose <=> UDP-glucuronate. UDP-glucose + H2O + 2 NAD+ <=> UDP-glucuronate + 2 NADH + 2 H+ (R00286, EC 1.1.1.22). Catalysed by UDPglucose 6-dehydrogenase: MUN68_016435.
O-Phospho-L-serine <=> L-Serine. O-Phospho-L-serine + H2O <=> L-Serine + Orthophosphate (R00582, EC 3.1.3.3). Catalysed by phosphoserine phosphatase: serB (MUN68_012720).
(R)-Lactate <=> Pyruvate. (R)-Lactate + NAD+ <=> Pyruvate + NADH + H+ (R00704, EC 1.1.1.28). Catalysed by D-lactate dehydrogenase: MUN68_014715.
D-Fructose 1-phosphate <=> Glycerone phosphate. D-Fructose 1-phosphate <=> Glycerone phosphate + D-Glyceraldehyde (R02568, EC 4.1.2.13). Catalysed by fructose-bisphosphate aldolase, class II: fbaA; fructose-bisphosphate aldolase, class I: MUN68_014690.
D-Glucose 1-phosphate <=> alpha-D-Glucose. D-Glucose 1-phosphate + H2O <=> alpha-D-Glucose + Orthophosphate (R00947, EC 3.1.3.10). Catalysed by glucose-1-phosphatase: MUN68_010660.
D-Glucose 1-phosphate <=> alpha-D-Glucose 6-phosphate (R00959, EC 5.4.2.2). Catalysed by phosphoglucomutase: MUN68_011240.
Pyridoxamine <=> Pyridoxal. Pyridoxamine + H2O + Oxygen <=> Pyridoxal + Ammonia + Hydrogen peroxide (R01710, EC 1.4.3.5). Catalysed by pyridoxamine 5'-phosphate oxidase: pdxH (MUN68_006080).
Pyridoxine <=> Pyridoxal. Pyridoxine + Oxygen <=> Pyridoxal + Hydrogen peroxide (R01711, EC 1.4.3.5). Catalysed by pyridoxamine 5'-phosphate oxidase: pdxH.
L-Homoserine <=> O-Phospho-L-homoserine. ATP + L-Homoserine <=> ADP + O-Phospho-L-homoserine (R01771, EC 2.7.1.39). Catalysed by homoserine kinase: MUN68_009940.
O-Phospho-L-homoserine <=> L-Threonine. O-Phospho-L-homoserine + H2O <=> L-Threonine + Orthophosphate (R01466, EC 4.2.3.1). Catalysed by threonine synthase: thrC (MUN68_009945).
L-Threonine <=> Glycine. L-Threonine <=> Glycine + Acetaldehyde (R00751, EC 4.1.2.48). Catalysed by threonine aldolase: MUN68_007330.
L-Homoserine <=> L-Aspartate 4-semialdehyde. L-Homoserine + NAD+ <=> L-Aspartate 4-semialdehyde + NADH + H+ (R01773, EC 1.1.1.3). Catalysed by bifunctional aspartokinase / homoserine dehydrogenase 1: thrA.
L-Homoserine <=> L-Aspartate 4-semialdehyde. L-Homoserine + NADP+ <=> L-Aspartate 4-semialdehyde + NADPH + H+ (R01775, EC 1.1.1.3). Catalysed by bifunctional aspartokinase / homoserine dehydrogenase 1: thrA.
LL-2,6-Diaminoheptanedioate <=> meso-2,6-Diaminoheptanedioate (R02735, EC 5.1.1.7). Catalysed by diaminopimelate epimerase: dapF (MUN68_004865).
meso-2,6-Diaminoheptanedioate <=> L-Lysine. meso-2,6-Diaminoheptanedioate <=> L-Lysine + CO2 (R00451, EC 4.1.1.20). Catalysed by diaminopimelate decarboxylase: lysA (MUN68_004380).
D-Allose 6-phosphate <=> D-Allulose 6-phosphate (R09030, EC 5.3.1.6). Catalysed by ribose 5-phosphate isomerase B: rpiB.
3-Hydroxy-3-(4-methylpent-3-en-1-yl)glutaryl-CoA <=> 7-Methyl-3-oxo-6-octenoyl-CoA. 3-Hydroxy-3-(4-methylpent-3-en-1-yl)glutaryl-CoA <=> 7-Methyl-3-oxo-6-octenoyl-CoA + Acetate (R08090, EC 4.1.3.4). Catalysed by hydroxymethylglutaryl-CoA lyase: MUN68_004005.
7-Methyl-3-oxo-6-octenoyl-CoA <=> 5-Methylhex-4-enoyl-CoA + Acetyl-CoA. 7-Methyl-3-oxo-6-octenoyl-CoA + CoA <=> 5-Methylhex-4-enoyl-CoA + Acetyl-CoA (R08091, EC 2.3.1.16). Catalysed by acetyl-CoA acyltransferase: MUN68_011370.
5-Methyl-3-oxo-4-hexenoyl-CoA <=> 3-Methylcrotonyl-CoA. 5-Methyl-3-oxo-4-hexenoyl-CoA + CoA <=> 3-Methylcrotonyl-CoA + Acetyl-CoA (R08095, EC 2.3.1.16). Catalysed by acetyl-CoA acyltransferase: MUN68_011370.
O-Phospho-L-serine <=> 3-Phosphonooxypyruvate. O-Phospho-L-serine + 2-Oxoglutarate <=> 3-Phosphonooxypyruvate + L-Glutamate (R04173, EC 2.6.1.52). Catalysed by phosphoserine aminotransferase: serC (MUN68_007240).
2,3,4,5-Tetrahydrodipicolinate <=> (2S,4S)-4-Hydroxy-2,3,4,5-tetrahydrodipicolinate. 2,3,4,5-Tetrahydrodipicolinate + NAD+ + H2O <=> (2S,4S)-4-Hydroxy-2,3,4,5-tetrahydrodipicolinate + NADH + H+ (R04198, EC 1.17.1.8). Catalysed by 4-hydroxy-tetrahydrodipicolinate reductase: dapB (MUN68_003560).
2,3,4,5-Tetrahydrodipicolinate <=> (2S,4S)-4-Hydroxy-2,3,4,5-tetrahydrodipicolinate. 2,3,4,5-Tetrahydrodipicolinate + NADP+ + H2O <=> (2S,4S)-4-Hydroxy-2,3,4,5-tetrahydrodipicolinate + NADPH + H+ (R04199, EC 1.17.1.8). Catalysed by 4-hydroxy-tetrahydrodipicolinate reductase: dapB.
2,3,4,5-Tetrahydrodipicolinate <=> N-Succinyl-2-L-amino-6-oxoheptanedioate. Succinyl-CoA + 2,3,4,5-Tetrahydrodipicolinate + H2O <=> CoA + N-Succinyl-2-L-amino-6-oxoheptanedioate (R04365, EC 2.3.1.117). Catalysed by 2,3,4,5-tetrahydropyridine-2,6-dicarboxylate N-succinyltransferase: MUN68_005730.
N-Succinyl-LL-2,6-diaminoheptanedioate <=> N-Succinyl-2-L-amino-6-oxoheptanedioate. N-Succinyl-LL-2,6-diaminoheptanedioate + 2-Oxoglutarate <=> N-Succinyl-2-L-amino-6-oxoheptanedioate + L-Glutamate (R04475, EC 2.6.1.17). Catalysed by acetylornithine/N-succinyldiaminopimelate aminotransferase: MUN68_011805.
Chloroacetaldehyde <=> Chloroacetic acid. Chloroacetaldehyde + NAD+ + H2O <=> Chloroacetic acid + NADH + H+ (R05286, EC 1.2.1.3). Catalysed by aldehyde dehydrogenase (NAD+): MUN68_000640, MUN68_010430.
trans-3-Chloroallyl aldehyde <=> trans-3-Chloroacrylic acid. trans-3-Chloroallyl aldehyde + H2O <=> trans-3-Chloroacrylic acid + 2 H+ (R05237, EC 1.2.1.3). Catalysed by aldehyde dehydrogenase (NAD+): MUN68_000640, MUN68_010430.
cis-3-Chloroallyl aldehyde <=> cis-3-Chloroacrylic acid. cis-3-Chloroallyl aldehyde + H2O <=> cis-3-Chloroacrylic acid + 2 H+ (R05238, EC 1.2.1.3). Catalysed by aldehyde dehydrogenase (NAD+): MUN68_000640, MUN68_010430.
Benzoylacetyl-CoA <=> Benzoyl-CoA. Benzoylacetyl-CoA + CoA <=> Benzoyl-CoA + Acetyl-CoA (R05506, EC 2.3.1.16). Catalysed by acetyl-CoA acyltransferase: MUN68_011370.
2-Phenylacetamide <=> Phenylacetic acid. 2-Phenylacetamide + H2O <=> Phenylacetic acid + Ammonia (R02540, EC 3.5.1.4). Catalysed by amidase: MUN68_012770.
Phenylacetonitrile <=> Phenylacetic acid. Phenylacetonitrile + 2 H2O <=> Phenylacetic acid + Ammonia (R07855, EC 3.5.5.1). Catalysed by nitrilase: MUN68_014355.
Benzonitrile <=> Benzoate. Benzonitrile + 2 H2O <=> Benzoate + Ammonia (R05591, EC 3.5.5.1). Catalysed by nitrilase: MUN68_014355.
Benzamide <=> Benzoate. Benzamide + H2O <=> Benzoate + Ammonia (R05590, EC 3.5.1.4). Catalysed by amidase: MUN68_012770.
Trinitrotoluene <=> 4-Hydroxylamino-2,6-dinitrotoluene. Trinitrotoluene + 2 NADPH + 2 H+ <=> 4-Hydroxylamino-2,6-dinitrotoluene + 2 NADP+ + H2O (R08014, EC 1.-.-.-). Catalysed by nitroreductase / dihydropteridine reductase: nfsB (MUN68_012480); N-ethylmaleimide reductase: MUN68_014135.
Trinitrotoluene <=> 4-Hydroxylamino-2,6-dinitrotoluene. Trinitrotoluene + 2 NADH + 2 H+ <=> 4-Hydroxylamino-2,6-dinitrotoluene + 2 NAD+ + H2O (R08017, EC 1.-.-.-). Catalysed by nitroreductase / dihydropteridine reductase: nfsB; N-ethylmaleimide reductase: MUN68_014135.
Trinitrotoluene <=> 2-Hydroxylamino-4,6-dinitrotoluene. Trinitrotoluene + 2 NADH + 2 H+ <=> 2-Hydroxylamino-4,6-dinitrotoluene + 2 NAD+ + H2O (R08042, EC 1.-.-.-). Catalysed by nitroreductase / dihydropteridine reductase: nfsB; N-ethylmaleimide reductase: MUN68_014135.
3,24-Dioxocholest-4-en-26-oyl-CoA <=> 3-Oxochol-4-en-24-oyl-CoA. 3,24-Dioxocholest-4-en-26-oyl-CoA + CoA <=> 3-Oxochol-4-en-24-oyl-CoA + Propanoyl-CoA (R13467, EC 2.3.1.16). Catalysed by acetyl-CoA acyltransferase: MUN68_011370.
3,22-Dioxochol-4-en-24-oyl-CoA <=> 3-Oxopregnene-20-carboxyl-CoA. 3,22-Dioxochol-4-en-24-oyl-CoA + CoA <=> 3-Oxopregnene-20-carboxyl-CoA + Acetyl-CoA (R13471, EC 2.3.1.16). Catalysed by acetyl-CoA acyltransferase: MUN68_011370.
3-[(3aS,4S,5R,7aS)-5-Hydroxy-7a-methyl-1-oxooctahydro-1H-inden-4-yl]-3-oxopropanoyl-CoA <=> (3aS,4S,5R,7aS)-5-Hydroxy-7a-methyl-1-oxooctahydro-1H-indene-4-carboxyl-CoA + Acetyl-CoA. 3-[(3aS,4S,5R,7aS)-5-Hydroxy-7a-methyl-1-oxooctahydro-1H-inden-4-yl]-3-oxopropanoyl-CoA + CoA <=> (3aS,4S,5R,7aS)-5-Hydroxy-7a-methyl-1-oxooctahydro-1H-indene-4-carboxyl-CoA + Acetyl-CoA (R13479, EC 2.3.1.16). Catalysed by acetyl-CoA acyltransferase: MUN68_011370.
9-Carboxy-6-methyl-3,7-dioxononanoyl-CoA <=> 7-Carboxy-4-methyl-5-oxoheptanoyl-CoA. 9-Carboxy-6-methyl-3,7-dioxononanoyl-CoA + CoA <=> 7-Carboxy-4-methyl-5-oxoheptanoyl-CoA + Acetyl-CoA (R13483, EC 2.3.1.16). Catalysed by acetyl-CoA acyltransferase: MUN68_011370.

## Other genes on the map
MUN68_012550: cupin domain-containing protein [K26933; EC 4.2.99.25]

This pathway is Microbial metabolism in diverse environments - Psychroserpens ponticola.
KEGG pathway ppon01120
Class: Pathway map

## Modules complete in this genome
Pentose phosphate pathway, non-oxidative phase, fructose-6P => ribose-5P (M00007)
CAM (Crassulacean acid metabolism), dark (M00168)
